Glycosphingolipid biosynthesis - ganglio series in Burkholderia pseudomallei MSHR346
Subsystem of Path2Models BMID000000140748, a genome-scale metabolic model of Burkholderia pseudomallei MSHR346. It holds 2 reactions and 1 gene.
The model assigns no subsystems; reactions are grouped by the KEGG pathway of their KEGG reaction, so a group may be only a fragment of its pathway. Arrows are two-way because the pipeline did not curate directions.

- H(+) + UDP + beta-D-GalNAc-(1->4)-[alpha-Neu5Ac-(2->3)]-beta-D-Gal-(1->4)-beta-D-Glc-(1<->1')-Cer <=> UDP-N-acetyl-alpha-D-galactosamine + alpha-N-acetylneuraminyl-(2->3)-alpha-D-galactosyl-(1->4)-beta-D-glucosyl-(1<->1)-ceramide in the intracellular. (N-Acetylneuraminyl)-galactosylglucosylceramide N-acetylgalactosaminyltransferase (EC 2.4.1.165, 2.4.1.92), encoded by GBP346_A0467.
- H2O + beta-D-GalNAc-(1->4)-[alpha-Neu5Ac-(2->3)]-beta-D-Gal-(1->4)-beta-D-Glc-(1<->1')-Cer <=> N-acetyl-D-galactosamine + alpha-N-acetylneuraminyl-(2->3)-alpha-D-galactosyl-(1->4)-beta-D-glucosyl-(1<->1)-ceramide in the intracellular. N-Acetyl-D-galactosaminyl-(N-acetylneuraminyl)-D-galactosyl-D- glucosylceramide N-acetylhexosaminohydrolase (EC 3.2.1.52), encoded by GBP346_A0467.